Lysine biosynthesis in Dorea sp. 5-2
Subsystem of 1235798.0 (lanl/friendlyNets), a genome-scale metabolic model of Dorea sp. 5-2. It holds 15 reactions and 15 genes.
The model file names no subsystems; reactions are grouped by the subsystem or pathway that their identifiers have in BiGG, VMH, KEGG or MetaCyc, so a group may be only a fragment of its pathway.

1. N-Succinyl-LL-2,6-diaminoheptanedioate amidohydrolase, EC 3.5.1.18
   N-Succinyl-L-2,6-diaminopimelate + H2O <-> Succinate + LL-2,6-Diaminopimelate  (cytosol)
   Genes: EOS81461.1

2. LL-2,6-Diaminoheptanedioate 2-epimerase, EC 5.1.1.7
   LL-2,6-Diaminopimelate <-> meso-2,6-Diaminopimelate  (cytosol)
   Genes: EOS81154.1 or EOS80684.1

3. UDP-N-acetylmuramoyl-L-alanyl-D-glutamate:(L)-meso-2,6-diaminoheptanedioate gamma-ligase (ADP-forming), EC 6.3.2.13
   UDP-N-acetylmuramoyl-L-alanyl-D-glutamate + ATP + meso-2,6-Diaminopimelate -> UDP-N-acetylmuramoyl-L-alanyl-D-gamma-glutamyl-meso-2-6-diaminopimelate + ADP + Phosphate + H+  (cytosol)
   Genes: EOS78722.1

4. UDP-N-acetylmuramoyl-L-alanyl-D-glutamyl-meso-2,6-diaminoheptanedioate:D-alanyl-D-alanine ligase(ADP-forming), EC 6.3.2.10, 6.3.2.15
   ATP + Ala-Ala + UDP-N-acetylmuramoyl-L-alanyl-D-gamma-glutamyl-meso-2-6-diaminopimelate -> ADP + Phosphate + H+ + UDP-N-acetylmuramoyl-L-alanyl-D-glutamyl-6-carboxy-L-lysyl-D-alanyl- D-alanine  (cytosol)
   Genes: EOS78787.1

5. meso-2,6-diaminoheptanedioate:NADP+ oxidoreductase (deaminating), EC 1.4.1.16
   H2O + NADP + meso-2,6-Diaminopimelate <-> L-2-Amino-6-oxopimelate + NADPH + NH3 + H+  (cytosol)
   Genes: EOS73035.1

6. rxn03012, EC 3.5.99.-
   L-2-Amino-6-oxopimelate -> H2O + H+ + tetrahydrodipicolinate  (cytosol)

7. 2,3,4,5-Tetrahydrodipicolinate:NADP+ oxidoreductase, EC 1.3.1.26
   NADP + tetrahydrodipicolinate <-> NADPH + H+ + Dihydrodipicolinate  (cytosol)
   Genes: EOS81427.1 or EOS80675.1

8. 2,3,4,5-tetrahydrodipicolinate:NADP+ 4-oxidoreductase
   H2O + NADP + tetrahydrodipicolinate <-> NADPH + H+ + (2S,4S)-4-Hydroxy-2,3,4,5-tetrahydrodipicolinate  (cytosol)
   Genes: EOS81427.1 or EOS80675.1

9. L-aspartate-4-semialdehyde hydro-lyase [adding pyruvate and cyclizing; (2S,4S)-4-hydroxy-2,3,4,5-tetrahydrodipicolinate-forming], EC 4.3.3.7
   Pyruvate + L-Aspartate4-semialdehyde <-> (2S,4S)-4-Hydroxy-2,3,4,5-tetrahydrodipicolinate + H2O + H+  (cytosol)
   Genes: EOS74931.1 or EOS80674.1

10. 2,3,4,5-tetrahydrodipicolinate:NAD+ 4-oxidoreductase, EC 1.17.1.8
   H2O + NAD + tetrahydrodipicolinate <-> NADH + H+ + (2S,4S)-4-Hydroxy-2,3,4,5-tetrahydrodipicolinate  (cytosol)
   Genes: EOS81427.1 or EOS80675.1

11. Acetyl-CoA:L-2,3,4,5-tetrahydrodipicolinate N2-acetyltransferase, EC 2.3.1.89
   H2O + Acetyl-CoA + tetrahydrodipicolinate -> CoA + L-2-Acetamido-6-oxopimelate  (cytosol)

12. Acetyl-L,L-diaminopimelate aminotransferase, EC 2.6.1.-
   L-2-Acetamido-6-oxopimelate + L-Glutamate -> 2-Oxoglutarate + N-acetyl-LL-2,6-diaminopimelate  (cytosol)

13. LL-2,6-diaminoheptanedioate:2-oxoglutarate aminotransferase, EC 2.6.1.83
   2-Oxoglutarate + LL-2,6-Diaminopimelate -> tetrahydrodipicolinate + H2O + L-Glutamate + H+  (cytosol)
   Genes: EOS80685.1

14. N6-Acetyl-LL-2,6-diaminoheptanedioate amidohydrolase, EC 3.5.1.47
   N-acetyl-LL-2,6-diaminopimelate + H2O <-> Acetate + LL-2,6-Diaminopimelate  (cytosol)
   Genes: EOS81283.1 or EOS80987.1 or EOS81314.1

15. meso-2,6-diaminoheptanedioate carboxy-lyase (L-lysine-forming), EC 4.1.1.20
   H+ + meso-2,6-Diaminopimelate -> L-Lysine + CO2  (cytosol)
   Genes: EOS81721.1